Path2Models BMID000000140411: Reactions with no subsystem (part 3 of 4)
Organism: Treponema azotonutricium (strain ATCC BAA-888 / DSM 13862 / ZAS-9)
613 reactions and 395 genes.

- H(+) + S-adenosyl-L-homocysteine + acetate + precorrin-6A <=> precorrin-5(8-) + S-adenosyl-L-methionine + H2O in the intracellular. MNXR32316_i (EC 2.1.1.152), no gene assigned.
- 2 H(+) + precorrin-4(8-) + S-adenosyl-L-homocysteine <=> S-adenosyl-L-methionine + precorrin-3B in the intracellular. MNXR36765_i (EC 2.1.1.131), no gene assigned.
- H(+) + precorrin-3A(7-) + S-adenosyl-L-homocysteine <=> S-adenosyl-L-methionine + precorrin-2(7-) in the intracellular. MNXR4115_i (EC 2.1.1.130), no gene assigned.
- 4 H(+) + cobalt-precorrin-2 <=> precorrin-2(7-) + Co(2+) in the intracellular. MNXR63613_i (EC 4.99.1.3), no gene assigned.
- 2 H(+) + S-adenosyl-L-methionine + cobalt-precorrin-7 <=> CO(2) + S-adenosyl-L-homocysteine + cobalt-precorrin-8x in the intracellular. MNXR9219_i (EC 2.1.1.196), no gene assigned.
- cobalt-precorrin-8x <=> cobyrinate in the intracellular. MNXR37818_i, no gene assigned.
- 2 H2O + 2 ATP + 2 L-glutamine zwitterion + cobyrinate <=> 3 H(+) + 2 ADP + 2 L-glutamate + 2 phosphate + cob(II)yrinic acid a,c diamide(4-) in the intracellular. MNXR63614_i (EC 6.3.5.11), encoded by MetaCyc_GHPL_666_MONOMER.
- 3 H(+) + flavin mononucleotide + 2 cob(I)yrinate a,c-diamide <=> FMNH2 + 2 cob(II)yrinic acid a,c diamide(4-) in the intracellular. MNXR62101_i (EC 1.16.8.1), no gene assigned.
- a tetrahydrofolate-glutamate + ATP + L-glutamate <=> a tetrahydrofolate-glutamate + ADP + phosphate in the intracellular. MNXR37108_i (EC 6.3.2.17), encoded by MetaCyc_GHPL_1637_MONOMER.
- ADP + an N10-formyl-tetrahydrofolate + phosphate <=> a tetrahydrofolate-glutamate + ATP + formate in the intracellular. MNXR22734_i (EC 6.3.4.3), encoded by MetaCyc_GHPL_950_MONOMER.
- H(+) + N(2)-formyl-N(1)-(5-phospho-D-ribosyl)glycinamide(2-) + ADP + phosphate <=> ATP + formate + N(1)-(5-phospho-D-ribosyl)glycinamide(1-) in the intracellular. glycinamide ribonucleotide transformylase (EC 2.1.2.-), no gene assigned.
- H2O + formyl-L-methionyl peptide <=> H(+) + formate + methionyl peptide in the intracellular. Formyl-L-methionyl peptide amidohydrolase (EC 3.5.1.88), encoded by MetaCyc_GHPL_2853_MONOMER.
- ATP + an N10-formyl-tetrahydrofolate + L-glutamate <=> ADP + an N10-formyl-tetrahydrofolate + phosphate in the intracellular. MNXR37110_i (EC 6.3.2.17), no gene assigned.
- a 5,10-methylene-tetrahydrofolate + ATP + L-glutamate <=> a 5,10-methylene-tetrahydrofolate + ADP + phosphate in the intracellular. MNXR37935_i (EC 6.3.2.17), no gene assigned.
- H(+) + S-adenosyl-L-homocysteine + cobalt-precorrin-7 <=> S-adenosyl-L-methionine + cobalt-precorrin-6B in the intracellular. MNXR17541_i (EC 2.1.1.-), no gene assigned.
- H(+) + cobalt-precorrin-6A + NADPH <=> cobalt-precorrin-6B + NADP(+) in the intracellular. MNXR1262_i, no gene assigned.
- a (1'-hydroxy-3',5'-dioxo-2'-(3''-oxobutanoyl)cyclohexyl)-3,5-dioxohexanethioate-[PKS-acp] + NADPH <=> a (1',5'-dihydroxy-3'-oxo-2'-(3''-oxobutanoyl)cyclohexyl)-3,5-dioxohexanethioate-[PKS-acp] + NADP(+) in the intracellular. MNXR24381_i (EC 1.3.1.-), encoded by MetaCyc_GHPL_27_MONOMER or MetaCyc_GHPL_131_MONOMER or MetaCyc_GHPL_220_MONOMER or MetaCyc_GHPL_1256_MONOMER or MetaCyc_GHPL_1257_MONOMER or MetaCyc_GHPL_1906_MONOMER.
- H(+) + (S)-2-hydroxy-2-ethyl-3-oxobutanoate + NADPH <=> (2R,3R)-2,3-dihydroxy-3-methylpentanoate + NADP(+) in the intracellular. MNXR3146_i (EC 1.1.1.86), encoded by MetaCyc_GHPL_2977_MONOMER.
- H(+) + NADPH + precorrin-6A <=> NADP(+) + precorrin-6B in the intracellular. MNXR32099_i (EC 1.3.1.54), no gene assigned.
- H(+) + 6,7-dihydropteridine + NADPH <=> 5,6,7,8-tetrahydropteridine + NADP(+) in the intracellular. 5,6,7,8-tetrahydropteridine:NADP+ oxidoreductase (EC 1.5.1.34), encoded by MetaCyc_GHPL_370_MONOMER.
- 2 H(+) + riboflavin + NADPH <=> H(+) + reduced riboflavin + NADP(+) in the intracellular. reduced-riboflavin:NADP+ oxidoreductase (EC 1.5.1.30, 1.5.1.41), encoded by MetaCyc_GHPL_1600_MONOMER.
- H(+) + oxalatosuccinate(3-) + NADPH <=> D-threo-isocitrate(3-) + NADP(+) in the intracellular. MNXR5632_i (EC 1.1.1.-, 1.1.1.42), encoded by MetaCyc_GHPL_1330_MONOMER.
- H2O + cis-aconitate(3-) <=> D-threo-isocitrate(3-) in the intracellular. MNXR444_i (EC 4.2.1.3), encoded by MetaCyc_GHPL_1479_MONOMER.
- citrate <=> D-threo-isocitrate(3-) in the intracellular. RXN-14047, encoded by MetaCyc_GHPL_1479_MONOMER.
- D-threo-isocitrate(3-) + NADP(+) <=> CO(2) + 2-oxoglutarate + NADPH in the intracellular. MNXR3069_i (EC 1.1.1.42), encoded by MetaCyc_GHPL_1330_MONOMER.
- 2 H(+) + S-adenosyl-L-homocysteine + cobalt-precorrin-6A <=> S-adenosyl-L-methionine + cobalt-precorrin-5B in the intracellular. MNXR9218_i (EC 2.1.1.195), no gene assigned.
- H2O + cobalt-precorrin-5A <=> H(+) + cobalt-precorrin-5B + acetaldehyde in the intracellular. MNXR9226_i (EC 3.7.1.12), no gene assigned.
- ethanol + L-glutamine residue <=> an ubiquinol + acetaldehyde in the intracellular. MNXR62271_i (EC 1.1.5.5), encoded by MetaCyc_GHPL_2562_MONOMER.
- L-glutamine residue + sn-glycerol 3-phosphate(2-) <=> an ubiquinol + glycerone phosphate in the intracellular. MNXR63900_i (EC 1.1.5.3), no gene assigned.
- (S)-dihydroorotate + L-glutamine residue <=> an ubiquinol + orotate in the intracellular. MNXR63948_i (EC 1.3.5.2, 1.3.99.11), encoded by MetaCyc_GHPL_3204_MONOMER.
- beta-D-glucose + L-glutamine residue <=> an ubiquinol + D-glucono-1,5-lactone in the intracellular. MNXR61961_i (EC 1.1.5.2), no gene assigned.
- beta-D-glucose + keto-D-fructose <=> D-glucono-1,5-lactone + D-glucitol in the intracellular. MNXR19200_i (EC 1.1.99.28), encoded by MetaCyc_GHPL_1329_MONOMER.
- pyruvate + glycerone phosphate <=> glycerone + phosphoenolpyruvate in the intracellular. Phosphoenolpyruvate:glycerone phosphotransferase (EC 2.7.1.121), encoded by MetaCyc_GHPL_2145_MONOMER or MetaCyc_GHPL_2360_MONOMER.
- glycerone + D-glyceraldehyde 3-phosphate <=> beta-D-fructofuranose 6-phosphate(2-) in the intracellular. MNXR37937_i (EC 4.1.2.-), encoded by MetaCyc_GHPL_1074_MONOMER.
- H(+) + ADP + beta-D-fructofuranose 6-phosphate(2-) <=> keto-D-fructose + ATP in the intracellular. MNXR37417_i (EC 2.7.1.4), encoded by MetaCyc_GHPL_2897_MONOMER.
- pyruvate + 3'-phospho-L-histidine <=> a [protein]-L-histidine + phosphoenolpyruvate in the intracellular. MNXR61613_i (EC 2.7.3.9), encoded by MetaCyc_GHPL_639_MONOMER.
- H(+) + a protein N-phospho-L-histidine + ADP <=> ATP + a [protein]-L-histidine in the intracellular. MNXR19579_i (EC 2.7.13.3), encoded by MetaCyc_GHPL_995_MONOMER or MetaCyc_GHPL_2905_MONOMER or MetaCyc_GHPL_3424_MONOMER or MetaCyc_GHPL_144_MONOMER or MetaCyc_GHPL_514_MONOMER or MetaCyc_GHPL_1042_MONOMER or MetaCyc_GHPL_1458_MONOMER or MetaCyc_GHPL_1461_MONOMER or MetaCyc_GHPL_1773_MONOMER or MetaCyc_GHPL_2245_MONOMER or MetaCyc_GHPL_2426_MONOMER or MetaCyc_GHPL_2661_MONOMER.
- fluoroacetaldehyde + glycerone phosphate <=> 5-fluoro-5-deoxy-d-ribulose-1-phosphate in the intracellular. MNXR21689_i, no gene assigned.
- 5-fluoro-5-deoxy-D-ribose-1-phosphate <=> 5-fluoro-5-deoxy-d-ribulose-1-phosphate in the intracellular. MNXR21688_i (EC 5.3.1.-), encoded by MetaCyc_GHPL_1110_MONOMER.
- 4-fluoro-L-threonine zwitterion + acetaldehyde <=> L-threonine zwitterion + fluoroacetaldehyde in the intracellular. fluoroacetaldehyde:L-threonine aldehydetransferase (EC 2.2.1.8), no gene assigned.
- S-adenosyl-L-homocysteine + cobalt-precorrin-5A <=> S-adenosyl-L-methionine + cobalt-precorrin-4 in the intracellular. MNXR37817_i (EC 2.1.1.133), encoded by MetaCyc_GHPL_598_MONOMER.
- H(+) + S-adenosyl-L-methionine + cobalt-precorrin-3 <=> S-adenosyl-L-homocysteine + cobalt-precorrin-4 in the intracellular. MNXR37816_i (EC 2.1.1.131), no gene assigned.
- H(+) + S-adenosyl-L-homocysteine + cobalt-precorrin-3 <=> S-adenosyl-L-methionine + cobalt-precorrin-2 in the intracellular. MNXR37815_i (EC 2.1.1.151), no gene assigned.
- H2O + uroporphyrinogen III(8-) <=> hydroxymethylbilane in the intracellular. MNXR32575_i (EC 4.2.1.75), encoded by MetaCyc_GHPL_598_MONOMER.
- 4 H(+) + H2O + 4 porphobilinogen(1-) <=> 4 H(+) + 4 NH4(+) + hydroxymethylbilane in the intracellular. MNXR37222_i (EC 2.5.1.61), encoded by MetaCyc_GHPL_599_MONOMER.
- pyrazinecarboxamide + H2O <=> pyrazine-2-carboxylate + NH4(+) in the intracellular. MNXR57681_i (EC 3.5.1.-, 3.5.1.19), encoded by MetaCyc_GHPL_1456_MONOMER.
- ATP + ribonucleotide <=> diphosphate(3-) + AMP + ribonucleotide in the intracellular. MNXR37284_i (EC 6.5.1.3), encoded by MetaCyc_GHPL_3390_MONOMER.
- H(+) + canavaninosuccinate + diphosphate(3-) + AMP <=> O-ureidohomoserine + ATP + L-aspartate(1-) in the intracellular. MNXR20784_i (EC 6.3.4.5), encoded by MetaCyc_GHPL_2643_MONOMER.
- carbamoyl phosphate(2-) + L-canaline <=> O-ureidohomoserine + phosphate in the intracellular. MNXR23556_i (EC 2.1.3.-), encoded by MetaCyc_GHPL_2999_MONOMER.
- H2O + N(4)-(beta-N-acetyl-D-glucosaminyl)-L-asparagine zwitterion <=> H(+) + N-acetyl-beta-D-glucosaminylamine + L-aspartate(1-) in the intracellular. N4-(beta-N-Acetyl-D-glucosaminyl)-L-asparagine amidohydrolase (EC 3.5.1.26), encoded by MetaCyc_GHPL_13_MONOMER.
- H(+) + an apo glycine-cleavage complex H protein + lipoate + ATP <=> diphosphate(3-) + AMP + a [glycine-cleavage complex H protein] N6-lipoyl-L-lysine in the intracellular. MNXR24114_i (EC 2.7.7.63), encoded by MetaCyc_GHPL_1411_MONOMER.
- AMP + a [glycine-cleavage complex H protein] N6-lipoyl-L-lysine <=> an apo glycine-cleavage complex H protein + lipoyl-AMP(1-) in the intracellular. MNXR62758_i (EC 2.7.7.63), encoded by MetaCyc_GHPL_1411_MONOMER.
- AMP + a [lipoyl-carrier protein] N6-lipoyl-L-lysine <=> lipoyl-AMP(1-) + lipoylprotein in the intracellular. MNXR63595_i (EC 2.7.7.63), encoded by MetaCyc_GHPL_1411_MONOMER.
- H2O + a [lipoyl-carrier protein] N6-lipoyl-L-lysine <=> lipoate + lipoylprotein in the intracellular. MNXR62751_i (EC 3.5.1.-), no gene assigned.
- a [lipoyl-carrier protein] N6-lipoyl-L-lysine + glycine cleavage system lipoyl carrier <=> a [glycine-cleavage complex H protein] N6-lipoyl-L-lysine + lipoylprotein in the intracellular. MNXR62752_i (EC 2.3.1.200), no gene assigned.
- diphosphate(3-) + (Z)-15-tetracosenoyl-CoA + AMP <=> CoA + ATP + nervonate in the intracellular. MNXR55353_i (EC 6.2.1.3), encoded by MetaCyc_GHPL_436_MONOMER or MetaCyc_GHPL_523_MONOMER or MetaCyc_GHPL_2847_MONOMER.
- pristanate + CoA + ATP <=> pristanoyl-CoA + diphosphate(3-) + AMP in the intracellular. RXN66-484, encoded by MetaCyc_GHPL_436_MONOMER or MetaCyc_GHPL_523_MONOMER or MetaCyc_GHPL_2847_MONOMER.
- phytenate: C20H37O2 + ATP + CoA <=> phytenoyl-CoA: C41H68N7O17P3S + AMP + diphosphate(3-) in the intracellular. RXN66-480, encoded by MetaCyc_GHPL_436_MONOMER or MetaCyc_GHPL_523_MONOMER or MetaCyc_GHPL_2847_MONOMER.
- diphosphate(3-) + AMP + octanoyl-CoA(4-) <=> CoA + ATP + octanoate in the intracellular. MNXR2041_i (EC 6.2.1.2, 6.2.1.3), encoded by MetaCyc_GHPL_436_MONOMER or MetaCyc_GHPL_523_MONOMER or MetaCyc_GHPL_2847_MONOMER.
- diphosphate(3-) + RNA <=> RNA + ribonucleoside triphosphate in the intracellular. MNXR14612_i (EC 2.7.7.48, 2.7.7.6), encoded by MetaCyc_GHPL_1056_MONOMER or MetaCyc_GHPL_1057_MONOMER or MetaCyc_GHPL_2200_MONOMER or MetaCyc_GHPL_3327_MONOMER.
- RNA + H2O <=> a 3' phosphooligonucleotide + nucleoside 3'-phosphate in the intracellular. MNXR61660_i (EC 3.1.27.1, 3.1.27.5), encoded by MetaCyc_GHPL_1039_MONOMER.
- RNA + ribonucleoside diphosphate <=> RNA + phosphate in the intracellular. MNXR17217_i (EC 2.7.7.56, 2.7.7.8), encoded by MetaCyc_GHPL_1797_MONOMER.
- H(+) + ATP + ribonucleoside diphosphate <=> ribonucleoside triphosphate + ADP in the intracellular. ATP:nucleoside-diphosphate phosphotransferase (EC 2.7.4.6), encoded by MetaCyc_GHPL_146_MONOMER or MetaCyc_GHPL_1240_MONOMER.
- H2O + ribonucleoside triphosphate <=> H(+) + diphosphate(3-) + a nucleoside monophosphate in the intracellular. MNXR36946_i (EC 3.6.1.19), encoded by MetaCyc_GHPL_2182_MONOMER.
- H2O + single-stranded DNA <=> a single-stranded oligodeoxyribonucleotide + a nucleoside monophosphate in the intracellular. MNXR61637_i (EC 3.1.11.6), encoded by MetaCyc_GHPL_2577_MONOMER or MetaCyc_GHPL_2578_MONOMER.
- a tRNA precursor with a 5' extension and a short 3' extension <=> a tRNA precursor with a 5' extension + a nucleoside monophosphate in the intracellular. MNXR38001_i (EC 3.1.13.5), no gene assigned.
- ribonucleoside diphosphate + a tRNA precursor with a 5' extension <=> a tRNA precursor with a 5' extension and a short 3' extension + phosphate in the intracellular. MNXR37999_i (EC 2.7.7.56), no gene assigned.
- a polycistronic tRNA precursor <=> a tRNA precursor with a 5' extension and a short 3' extension + a polycistronic tRNA precursor in the intracellular. MNXR24313_i (EC 3.1.26.12), no gene assigned.
- a tRNA precursor with a 5' extension and a short 3' extension <=> a single-stranded RNA + a tRNA precursor with a short 3' extension in the intracellular. MNXR19665_i (EC 3.1.26.5), encoded by MetaCyc_GHPL_198_MONOMER.
- a tRNA precursor with a 5' extension <=> a single-stranded RNA + an uncharged tRNA in the intracellular. MNXR24308_i (EC 3.1.26.5), encoded by MetaCyc_GHPL_198_MONOMER.
- RNase III mRNA processing substrate <=> RNase III processing product mRNA + 2 a single-stranded RNA in the intracellular. MNXR19663_i (EC 3.1.26.3), encoded by MetaCyc_GHPL_2678_MONOMER.
- a tRNA precursor with a short 3' extension <=> an uncharged tRNA + a nucleoside monophosphate in the intracellular. MNXR38002_i (EC 3.1.13.5), no gene assigned.
- ribonucleoside diphosphate + an uncharged tRNA <=> a tRNA precursor with a short 3' extension + phosphate in the intracellular. MNXR38000_i (EC 2.7.7.56), no gene assigned.
- a nucleoside monophosphate <=> RNase II degradation substrate mRNA in the intracellular. MNXR36848_i (EC 3.1.13.1), encoded by MetaCyc_GHPL_1039_MONOMER.
- a nucleoside monophosphate <=> mutated tRNA in the intracellular. MNXR38004_i (EC 3.1.13.1), encoded by MetaCyc_GHPL_1039_MONOMER.
- a tRNA precursor with a 5' extension and a long 3' trailer <=> a tRNA precursor with a 5' extension and a short 3' extension + a nucleoside monophosphate in the intracellular. MNXR37998_i (EC 3.1.13.1), encoded by MetaCyc_GHPL_1039_MONOMER.
- a tRNA precursor with a 5' extension and a long 3' trailer <=> a tRNA precursor with a 5' extension + a nucleoside monophosphate in the intracellular. MNXR37944_i (EC 3.1.13.1), encoded by MetaCyc_GHPL_1039_MONOMER.
- DNA <=> DNA + a nucleoside monophosphate in the intracellular. MNXR36846_i (EC 3.1.11.2), encoded by MetaCyc_GHPL_2092_MONOMER.
- H2O + a RNA-DNA hybrid <=> DNA + a nucleoside monophosphate in the intracellular. MNXR61655_i (EC 3.1.26.4), encoded by MetaCyc_GHPL_884_MONOMER or MetaCyc_GHPL_2088_MONOMER.
- H2O + a nucleoside monophosphate <=> ribonucleoside + phosphate in the intracellular. 5'-ribonucleotide phosphohydrolase (EC 3.1.3.31, 3.1.3.5), encoded by MetaCyc_GHPL_191_MONOMER or MetaCyc_GHPL_1884_MONOMER.
- 2'-deoxyribonucleoside triphosphate + DNA <=> diphosphate(3-) + DNA in the intracellular. Deoxynucleoside triphosphate:DNA deoxynucleotidyltransferase (EC 2.7.7.31, 2.7.7.49, 2.7.7.7), encoded by MetaCyc_GHPL_1291_MONOMER or MetaCyc_GHPL_1292_MONOMER or MetaCyc_GHPL_1401_MONOMER or MetaCyc_GHPL_2026_MONOMER or MetaCyc_GHPL_2027_MONOMER or MetaCyc_GHPL_2_MONOMER or MetaCyc_GHPL_548_MONOMER or MetaCyc_GHPL_907_MONOMER or MetaCyc_GHPL_992_MONOMER or MetaCyc_GHPL_1180_MONOMER or MetaCyc_GHPL_2902_MONOMER or MetaCyc_GHPL_3276_MONOMER.
- ATP + DNA <=> ADP + a double stranded DNA with 5'-terminal phosphate + phosphate in the intracellular. MNXR36856_i (EC 3.1.21.3), encoded by MetaCyc_GHPL_3569_MONOMER.
- H2O + DNA <=> a 5'-phospho terminated DNA + a 3'-hydroxy terminated DNA in the intracellular. MNXR61647_i (EC 3.1.21.7), encoded by MetaCyc_GHPL_3060_MONOMER.
- diphosphate(3-) + AMP + eicosapentaenoyl-CoA <=> CoA + all-cis-5,8,11,14,17-icosapentaenoate + ATP in the intracellular. MNXR62726_i (EC 6.2.1.3), encoded by MetaCyc_GHPL_436_MONOMER or MetaCyc_GHPL_523_MONOMER or MetaCyc_GHPL_2847_MONOMER.
- 2 H(+) + 3-oxocholest-4-en-26-oate + CoA + ATP <=> diphosphate(3-) + AMP + 3-oxocholest-4-en-26-oyl-CoA in the intracellular. MNXR62670_i (EC 6.2.1.3), encoded by MetaCyc_GHPL_436_MONOMER or MetaCyc_GHPL_523_MONOMER or MetaCyc_GHPL_2847_MONOMER.
- diphosphate(3-) + AMP + α-linolenoyl-CoA <=> CoA + ATP + alpha-linolenate in the intracellular. MNXR55347_i (EC 6.2.1.3), encoded by MetaCyc_GHPL_436_MONOMER or MetaCyc_GHPL_523_MONOMER or MetaCyc_GHPL_2847_MONOMER.
- diphosphate(3-) + AMP + 3-[(3aS,4S,7aS)-7a-methyl-1,5-dioxo-octahydro-1H-inden-4-yl]propanoyl-CoA <=> CoA + ATP + 9,17-dioxo-1,2,3,4,10,19-hexanorandrostan-5-oate in the intracellular. MNXR22341_i (EC 6.2.1.3), encoded by MetaCyc_GHPL_436_MONOMER or MetaCyc_GHPL_523_MONOMER or MetaCyc_GHPL_2847_MONOMER.
- diphosphate(3-) + AMP + a 3-methyl-branched 2,3,4-saturated fatty acyl-CoA <=> CoA + ATP + a 3-methyl-branched 2,3,4-saturated fatty acid in the intracellular. MNXR64141_i (EC 6.2.1.-), encoded by MetaCyc_GHPL_436_MONOMER or MetaCyc_GHPL_523_MONOMER or MetaCyc_GHPL_2847_MONOMER.
- diphosphate(3-) + AMP + linoleoyl-CoA(4-) <=> CoA + linoleate + ATP in the intracellular. MNXR2015_i (EC 6.2.1.3), encoded by MetaCyc_GHPL_436_MONOMER or MetaCyc_GHPL_523_MONOMER or MetaCyc_GHPL_2847_MONOMER.
- a 2-methyl branched 2,3,4-saturated fatty acid: + CoA + ATP <=> a 2-methyl branched 2,3,4-saturated fatty acyl-CoA: + diphosphate(3-) + AMP in the intracellular. RXN66-483, encoded by MetaCyc_GHPL_436_MONOMER or MetaCyc_GHPL_523_MONOMER or MetaCyc_GHPL_2847_MONOMER.
- caprate + CoA + ATP <=> diphosphate(3-) + AMP + decanoyl-CoA in the intracellular. MNXR1994_i (EC 6.2.1.3), encoded by MetaCyc_GHPL_436_MONOMER or MetaCyc_GHPL_523_MONOMER or MetaCyc_GHPL_2847_MONOMER.
- a biotinylated [BCCP monomer] + diphosphate(3-) + AMP <=> a [biotin-carboxyl-carrier protein monomer] + ATP + biotin in the intracellular. MNXR20176_i (EC 6.3.4.15), encoded by MetaCyc_GHPL_1891_MONOMER or MetaCyc_GHPL_2287_MONOMER.
- diphosphate(3-) + AMP + a (R)-2-hydroxy straight chain 2,3,4-saturated fatty acyl CoA <=> CoA + ATP + a (R)-2-hydroxy straight chain 2,3,4-saturated fatty acid in the intracellular. MNXR64146_i (EC 6.2.1.-), no gene assigned.
- 2-Amino-4-hydroxy-6-hydroxymethyl-7,8-dihydropteridine diphosphate + 4-(β-D-ribofuranosyl)aminobenzene-5'-phosphate <=> 2 H(+) + diphosphate(3-) + 7,8-H2pterin-6-yl-methyl-4-(β-D-ribofuranosyl)aminobenzene 5'-phosphate in the intracellular. MNXR55232_i, encoded by MetaCyc_GHPL_696_MONOMER.
- Dimethylallyl diphosphate + polynucleotide <=> diphosphate(3-) + a tRNA containing N6-dimethylallyladenosine in the intracellular. MNXR63935_i (EC 2.5.1.75), encoded by MetaCyc_GHPL_2199_MONOMER.
- ATP + messenger RNA <=> diphosphate(3-) + messenger RNA in the intracellular. MNXR62071_i (EC 2.7.7.19), encoded by MetaCyc_GHPL_901_MONOMER or MetaCyc_GHPL_2060_MONOMER.
- H(+) + a 1,2-diacylglycerol-3-phosphate + CTP(3-) <=> diphosphate(3-) + a CDP-2,3,4-saturated-diacylglycerol in the intracellular. MNXR63932_i (EC 2.7.7.41), encoded by MetaCyc_GHPL_137_MONOMER or MetaCyc_GHPL_1718_MONOMER.
- 2 diphosphate(3-) + c-di-GMP(2-) <=> 2 GTP in the intracellular. GTP:GTP guanylyltransferase (EC 2.7.7.65), encoded by MetaCyc_GHPL_147_MONOMER or MetaCyc_GHPL_3146_MONOMER.
- 4-hydroxybenzoate + all-trans-Heptaprenyl diphosphate <=> diphosphate(3-) + 3-heptaprenyl-4-hydroxybenzoate in the intracellular. MNXR63715_i (EC 2.5.1.39), encoded by MetaCyc_GHPL_3076_MONOMER.
- H(+) + diphosphate(3-) + 3-decaprenyl-4-hydroxybenzoate <=> 4-hydroxybenzoate + all-trans-decaprenyl diphosphate in the intracellular. MNXR56197_i (EC 2.5.1.39), encoded by MetaCyc_GHPL_3076_MONOMER.
- 4-hydroxybenzoate + a polyisoprenyl diphosphate <=> diphosphate(3-) + a 4-hydroxy-3-polyprenylbenzoate in the intracellular. MNXR21421_i (EC 2.5.1.39), encoded by MetaCyc_GHPL_3076_MONOMER.
- ATP + a tRNA precursor + 2 CTP(3-) <=> 3 diphosphate(3-) + a tRNA containing a 3' CCA end in the intracellular. MNXR24844_i (EC 2.7.7.72), encoded by MetaCyc_GHPL_2677_MONOMER.
- a polycistronic tRNA precursor <=> a polycistronic tRNA precursor + a tRNA precursor with a 5' extension and a long 3' trailer in the intracellular. MNXR24306_i (EC 3.1.26.12), no gene assigned.
- thioredoxin + ribonucleoside triphosphate <=> thioredoxin disulfide + H2O + 2'-deoxyribonucleoside triphosphate in the intracellular. 2'-Deoxyribonucleoside triphosphate:oxydized-thioredoxin 2'-oxidoreductase (EC 1.17.4.2), encoded by MetaCyc_GHPL_1592_MONOMER.
- thioredoxin <=> thioredoxin disulfide + 2 e(-) in the intracellular. MNXR64198_i, no gene assigned.
- thioredoxin + a protein-L-methionine-(S)-S-oxide <=> thioredoxin disulfide + H2O + L-methionine zwitterion in the intracellular. MNXR63596_i (EC 1.8.4.11), encoded by MetaCyc_GHPL_2800_MONOMER.
- H2O + a protein with N-terminal methionine <=> L-methionine zwitterion + a peptide in the intracellular. MNXR61744_i (EC 3.4.11.18), encoded by MetaCyc_GHPL_2584_MONOMER.
- H(+) + acetate + L-methionine zwitterion <=> methanethiol + O-acetyl-L-homoserine zwitterion in the intracellular. O-acetyl-L-homoserine:methanethiol 3-amino-3-carboxypropyltransferase (EC 2.5.1.49, 4.2.99.10), encoded by MetaCyc_GHPL_786_MONOMER or MetaCyc_GHPL_843_MONOMER or MetaCyc_GHPL_2804_MONOMER or MetaCyc_GHPL_3014_MONOMER.
- 1-methylthio-xylulose 5-phosphate: C6H11O7PS + 2 H(+) <=> 1-deoxy-D-xylulose 5-phosphate(2-) + methanethiol in the intracellular. RXN-14007, no gene assigned.
- L-proline + a peptide <=> a L-prolyl peptide + H2O in the intracellular. MNXR61747_i (EC 3.4.11.5), encoded by MetaCyc_GHPL_1316_MONOMER.
- protein polypeptide chain <=> a peptide in the intracellular. MNXR61742_i (EC 3.4.11.15, 3.4.11.20, 3.4.11.21, 3.4.11.3, 3.4.11.6, 3.4.18.1, 3.4.21.-, 3.4.21.1, 3.4.21.10, 3.4.21.100, 3.4.21.102, 3.4.21.103, 3.4.21.106, 3.4.21.107, 3.4.21.108, 3.4.21.109, 3.4.21.112, 3.4.21.117, 3.4.21.118, 3.4.21.12, 3.4.21.19, 3.4.21.2, 3.4.21.20, 3.4.21.25, 3.4.21.26, 3.4.21.3, 3.4.21.34, 3.4.21.35, 3.4.21.36, 3.4.21.37, 3.4.21.39, 3.4.21.4, 3.4.21.48, 3.4.21.49, 3.4.21.50, 3.4.21.53, 3.4.21.57, 3.4.21.59, 3.4.21.61, 3.4.21.62, 3.4.21.63, 3.4.21.64, 3.4.21.65, 3.4.21.66, 3.4.21.67, 3.4.21.70, 3.4.21.71, 3.4.21.76, 3.4.21.78, 3.4.21.79, 3.4.21.80, 3.4.21.81, 3.4.21.82, 3.4.21.90, 3.4.21.91, 3.4.21.92, 3.4.21.93, 3.4.21.94, 3.4.21.96, 3.4.21.97, 3.4.21.99, 3.4.22.1, 3.4.22.10, 3.4.22.15, 3.4.22.16, 3.4.22.2, 3.4.22.25, 3.4.22.27, 3.4.22.3, 3.4.22.30, 3.4.22.31, 3.4.22.32, 3.4.22.33, 3.4.22.34, 3.4.22.35, 3.4.22.37, 3.4.22.38, 3.4.22.39, 3.4.22.41, 3.4.22.42, 3.4.22.43, 3.4.22.44, 3.4.22.46, 3.4.22.47, 3.4.22.48, 3.4.22.50, 3.4.22.51, 3.4.22.52, 3.4.22.6, 3.4.22.67, 3.4.22.7, 3.4.22.8, 3.4.23.1, 3.4.23.12, 3.4.23.16, 3.4.23.18, 3.4.23.19, 3.4.23.2, 3.4.23.20, 3.4.23.21, 3.4.23.22, 3.4.23.23, 3.4.23.24, 3.4.23.25, 3.4.23.26, 3.4.23.28, 3.4.23.29, 3.4.23.3, 3.4.23.30, 3.4.23.31, 3.4.23.32, 3.4.23.34, 3.4.23.40, 3.4.23.41, 3.4.23.42, 3.4.23.44, 3.4.23.47, 3.4.23.49, 3.4.23.5, 3.4.24.1, 3.4.24.11, 3.4.24.12, 3.4.24.15, 3.4.24.17, 3.4.24.18, 3.4.24.20, 3.4.24.21, 3.4.24.22, 3.4.24.23, 3.4.24.24, 3.4.24.25, 3.4.24.26, 3.4.24.27, 3.4.24.28, 3.4.24.29, 3.4.24.30, 3.4.24.31, 3.4.24.33, 3.4.24.34, 3.4.24.35, 3.4.24.36, 3.4.24.37, 3.4.24.38, 3.4.24.39, 3.4.24.40, 3.4.24.41, 3.4.24.42, 3.4.24.43, 3.4.24.44, 3.4.24.45, 3.4.24.46, 3.4.24.47, 3.4.24.48, 3.4.24.49, 3.4.24.50, 3.4.24.51, 3.4.24.52, 3.4.24.53, 3.4.24.54, 3.4.24.6, 3.4.24.60, 3.4.24.61, 3.4.24.62, 3.4.24.63, 3.4.24.65, 3.4.24.66, 3.4.24.67, 3.4.24.69, 3.4.24.72, 3.4.24.73, 3.4.24.74, 3.4.24.78, 3.4.24.81, 3.4.24.83, 3.4.24.85, 3.4.25.1, 5.3.4.1), encoded by MetaCyc_GHPL_3292_MONOMER or MetaCyc_GHPL_1601_MONOMER or MetaCyc_GHPL_2462_MONOMER or MetaCyc_GHPL_2583_MONOMER or MetaCyc_GHPL_3477_MONOMER or MetaCyc_GHPL_951_MONOMER or MetaCyc_GHPL_1603_MONOMER.
- H2O + peptidoglycan <=> N-acetylmuramate + a peptide in the intracellular. MNXR61806_i (EC 3.4.24.32, 3.5.1.28), encoded by MetaCyc_GHPL_1135_MONOMER.
- H2O + a peptide with a leader sequence <=> a leader sequence + a peptide in the intracellular. MNXR61786_i (EC 3.4.21.89), encoded by MetaCyc_GHPL_1921_MONOMER or MetaCyc_GHPL_1922_MONOMER or MetaCyc_GHPL_2388_MONOMER.
- H2O + a peptide <=> an L-amino acid + a peptide in the intracellular. MNXR61739_i (EC 3.4.11.1, 3.4.11.14, 3.4.11.16, 3.4.11.9, 3.4.16.5, 3.4.17.1, 3.4.17.18, 3.4.17.19), encoded by MetaCyc_GHPL_710_MONOMER or MetaCyc_GHPL_891_MONOMER or MetaCyc_GHPL_503_MONOMER.
- H2O + tripeptide <=> an L-amino acid + dipeptide in the intracellular. MNXR61746_i (EC 3.4.11.4), encoded by MetaCyc_GHPL_3608_MONOMER.
- H2O + protein polypeptide chain <=> an L-amino acid + a peptide in the intracellular. MNXR61741_i (EC 3.4.11.-, 3.4.11.13, 3.4.11.22, 3.4.11.23), encoded by MetaCyc_GHPL_503_MONOMER.
- dipeptide <=> 2 an L-amino acid in the intracellular. MNXR61750_i (EC 3.4.13.19), encoded by MetaCyc_GHPL_1470_MONOMER.
- H2O + a O-sialoglycoprotein <=> a peptide in the intracellular. MNXR61809_i (EC 3.4.24.57), encoded by MetaCyc_GHPL_917_MONOMER.
- H2O + protein polypeptide chain <=> a peptide in the intracellular. MNXR61807_i (EC 3.4.24.-, 3.4.24.55, 3.4.24.76, 3.4.24.77), encoded by MetaCyc_GHPL_2583_MONOMER or MetaCyc_GHPL_3477_MONOMER.
- oligopeptide <=> a peptide in the intracellular. MNXR61783_i (EC 3.4.21.83, 3.4.24.16, 3.4.24.70), encoded by MetaCyc_GHPL_2583_MONOMER or MetaCyc_GHPL_3477_MONOMER.
- pyruvate + an electron-transfer-related quinol <=> an electron-transfer-related quinone + (R)-lactate in the intracellular. MNXR49244_i (EC 1.1.5.-), no gene assigned.
- 2 a biotinylated [BCCP monomer] <=> a biotinylated [BCCP dimer] in the intracellular. MNXR22800_i, no gene assigned.
- H(+) + HSO(3)(-) <=> HSO(3)(-) in the intracellular. MNXR23192_i, no gene assigned.
- a DNA containing 6-O-methylguanine + peptidyl-cysteine <=> DNA (without 6-O-methylguanine) + a protein-S-methyl-L-cysteine in the intracellular. MNXR61487_i (EC 2.1.1.63), encoded by MetaCyc_GHPL_161_MONOMER or MetaCyc_GHPL_2571_MONOMER.
- sn-glycerol 1-phosphate(2-) + a diacylglycerol prolipoprotein <=> a prolipoprotein + sn-glycerol 3-phosphate(2-) in the intracellular. MNXR63856_i, encoded by MetaCyc_GHPL_3280_MONOMER.
- a prolipoprotein + H2O <=> a cleaved lipoprotein signal peptide + lipoprotein in the intracellular. MNXR61799_i (EC 3.4.23.36), encoded by MetaCyc_GHPL_356_MONOMER.
- H2O + dATP + an oxidized flavodoxin <=> ATP + a reduced flavodoxin in the intracellular. MNXR24365_i, no gene assigned.
- 2 H2O + CTP(3-) <=> H(+) + 2 H(+) + CMP + 2 phosphate in the intracellular. MNXR9881_i (EC 3.6.1.5), no gene assigned.
- H(+) + 2 H(+) + UMP(2-) + 2 phosphate <=> UTP (3-) + 2 H2O in the intracellular. MNXR14429_i (EC 3.1.3.2, 3.6.1.29, 3.6.1.5), no gene assigned.
- succinate(2-) + a menaquinone <=> a menaquinol + fumarate(2-) in the intracellular. MNXR52112_i (EC 1.3.5.4), encoded by MetaCyc_GHPL_1993_MONOMER or MetaCyc_GHPL_3087_MONOMER.
- protoporphyrinogen(2-) + 3 a menaquinone <=> 3 a menaquinol + Protoporphyrin in the intracellular. MNXR63934_i (EC 1.3.5.3), no gene assigned.
- H2O + dimethyl sulfide + a menaquinone <=> a menaquinol + dimethyl sulfoxide in the intracellular. MNXR52032_i (EC 1.8.5.3), encoded by MetaCyc_GHPL_806_MONOMER.
- L-canavanine + fumarate(2-) <=> canavaninosuccinate in the intracellular. MNXR22505_i (EC 4.3.2.1), encoded by MetaCyc_GHPL_2642_MONOMER.
- isocitrate(3-) <=> citrate in the intracellular. citrate hydroxymutase (EC 4.2.1.3), encoded by TREAZ_0861.
- (2S)-2-isopropylmalate(2-) <=> (2R,3S)-3-isopropylmalate(2-) in the intracellular. 3-isopropylmalate dehydratase (EC 4.2.1.33), encoded by TREAZ_2065 or TREAZ_2064 or MetaCyc_GHPL_275_MONOMER or MetaCyc_GHPL_276_MONOMER.
- a DNA segment <=> a DNA segment in reverse orientation in the intracellular. MNXR24194_i (EC 5.99.1.-), encoded by MetaCyc_GHPL_1439_MONOMER.
- H(+) + GMP(3-) + adenosylcobalamin 5'-phosphate <=> adenosylcobinamide-GDP + alpha-ribazole 5'-phosphate(2-) in the intracellular. MNXR11325_i (EC 2.7.8.26), encoded by MetaCyc_GHPL_76_MONOMER.
- a tRNA pseudouridine32 <=> a tRNA uridine32 in the intracellular. MNXR9193_i (EC 5.4.99.28), encoded by MetaCyc_GHPL_1227_MONOMER or MetaCyc_GHPL_1634_MONOMER or MetaCyc_GHPL_1636_MONOMER or MetaCyc_GHPL_1830_MONOMER or MetaCyc_GHPL_2969_MONOMER.
- a 23S rRNA pseudouridine2457 <=> a 23S rRNA uridine2457 in the intracellular. MNXR9197_i (EC 5.4.99.20), encoded by MetaCyc_GHPL_1227_MONOMER or MetaCyc_GHPL_1634_MONOMER or MetaCyc_GHPL_1636_MONOMER or MetaCyc_GHPL_1830_MONOMER or MetaCyc_GHPL_2969_MONOMER.
- a pseudouridine2605 in 23S rRNA <=> a 23S rRNA uridine2605 in the intracellular. MNXR9199_i (EC 5.4.99.22), encoded by MetaCyc_GHPL_1227_MONOMER or MetaCyc_GHPL_1634_MONOMER or MetaCyc_GHPL_1636_MONOMER or MetaCyc_GHPL_1830_MONOMER or MetaCyc_GHPL_2969_MONOMER.
- a 23S rRNA pseudouridine955/2504/2580 <=> a 23S rRNA uridine955/2504/2580 in the intracellular. MNXR21745_i (EC 5.4.99.24), encoded by MetaCyc_GHPL_1227_MONOMER or MetaCyc_GHPL_1490_MONOMER or MetaCyc_GHPL_1634_MONOMER or MetaCyc_GHPL_1636_MONOMER or MetaCyc_GHPL_1830_MONOMER or MetaCyc_GHPL_2969_MONOMER.
- H(+) + 3-isopropenyl-6-oxoheptanoate <=> 7-hydroxy-4-isopropenyl-7-methyloxepan-2-one in the intracellular. MNXR24096_i (EC 1.14.13.105), no gene assigned.
- a 23S rRNA pseudouridine2604 <=> a uridine2604 in 23S rRNA in the intracellular. MNXR9198_i (EC 5.4.99.21), encoded by MetaCyc_GHPL_1227_MONOMER or MetaCyc_GHPL_1634_MONOMER or MetaCyc_GHPL_1636_MONOMER or MetaCyc_GHPL_1830_MONOMER or MetaCyc_GHPL_2969_MONOMER.
- (S)-4,5-dihydroxypentane-2,3-dione <=> (2S,4S)-2-methyl-2,4-dihydroxydihydrofuran-3-one in the intracellular. MNXR20792_i, no gene assigned.
- H2O + (2S,4S)-2-methyl-2,4-dihydroxydihydrofuran-3-one <=> (2S,4S)-2-methyl-2,3,3,4-tetrahydroxytetrahydrofuran in the intracellular. MNXR20794_i, no gene assigned.